v4.1.2 (Halion1/dFBA-Y.lipo): RNA degradation
Organism: Yarrowia lipolytica
3 reactions and 2 genes.

1. enolase, EC 4.2.1.11
   2-phospho-D-glyceric acid ⇌ H2O + phosphoenolpyruvate  (cytoplasm)
   Genes: YALI0F16819g
   Evidence: PMID 7520111
   Note: Reaction included due to orthology and bidirectional BLAST with S. cerevisiae gene, added by getModelFromHomology

2. phosphofructokinase, EC 2.7.1.11
   ATP + D-fructose 6-phosphate → ADP + D-fructose 1,6-bisphosphate + H+  (cytoplasm)
   Genes: YALI0D16357g and YALI0D16357g
   Evidence: PMID 3007939
   Note: Reaction included due to bidirectional BLAST with S. cerevisiae gene, added by getModelFromHomology

3. phosphofructokinase (s7p), EC 2.7.1.11
   ATP + sedoheptulose 7-phosphate → ADP + H+ + sedoheptulose 1,7-bisphosphate  (cytoplasm)
   Genes: YALI0D16357g and YALI0D16357g
   Note: Reaction included due to bidirectional BLAST with S. cerevisiae gene, added by getModelFromHomology

Genes: YALI0F16819g, YALI0D16357g